# Cardiolipin Biosynthesis CL(12:0/14:1(11Z)/15:1(9Z)/27:1(9Z)) (SMP0005617, PW006415)

Organism: Saccharomyces cerevisiae
Category: Metabolite Pathway / Metabolic

## Description
The biosynthesis of cardiolipin (CL) begins in the endoplasmic reticulum. Glycerone phosphate interacts with an NADPH resulting in the release of NADP and glycerol 3-phosphate. Glycerol 3-phosphate reacts with glycerol-3-phosphate O-acyltransferase resulting in the release of 1-acyl-sn-glycerol 3-phosphate (lysophosphatidic acid or LysoPA). The resulting compound reacts with an acyl-CoA via lysophosphatidate acyltransferase, resulting in the release of a phosphatidic acid (PA or 1,2-diacyl-sn-glycerol 3-phosphate). Phosphatidic acid is transported to the mitochondrial outer membrane. Once in, it gets transported into the mitochondrial inner membrane. The phosphatidic acid reacts with cytidine triphosphate through a phosphatidate cytidyltransferase resulting in the release of a CDP-diacylglycerol (CDP-DG). The resulting compound reacts with a glycerol 3-phosphate through a CDP-diacylglycerol-glycerol-3-phosphate 3-phosphatidyltransferase resulting in the release of cytidine monophosphate and phosphatidylglycerophosphate (PGP). PGP reacts with phosphatidylglycerophosphatase GEP4 resulting in the release of phosphatidylglycerol (PG). PG reacts with a CDP-DG through a cardiolipin synthase resulting in the release of CL and cytidine monophosphate. Cardiolipin remodelling begins with the removal of an acyl chain to form 1-monolysocardiolipin (1-MLCL) via the lipase Cld1p. This is followed by the enzyme Taz1p transferring an acyl chain from a phospholipid (e.g. phosphatidylcholine) to reform cardiolipin.

## Reactions
1. Hydrogen Ion + Glycerone phosphate + NADPH => NADP + Glycerol 3-phosphate
2. (2E)-Hexadecenoyl-CoA + Glycerol 3-phosphate => Coenzyme A + 1-palmitoylglycerol 3-phosphate; catalyst: Glycerol-3-phosphate O-acyltransferase (GPT2, SCT1)
3. Palmityl-CoA + 1-palmitoylglycerol 3-phosphate => Coenzyme A + PA(12:0/14:1(11Z)); catalyst: oleoyl-CoA: lysophosphatidate acyltransferase (LOA1, ALE1, TGL4, SLC1, TGL5)
4. Transport: PA(12:0/14:1(11Z)) [Endoplasmic Reticulum] => PA(12:0/14:1(11Z)) [Mitochondrial Outer Membrane]; transporter: ERMES COMPLEX (MMM1, MDM12, MDM10, MDM34)
5. Transport: PA(12:0/14:1(11Z)) [Mitochondrial Outer Membrane] => PA(12:0/14:1(11Z)) [Inner Membrane]; transporter: Ups1/Mdm35p heterodimer (UPS1, MDM35)
6. PA(12:0/14:1(11Z)) + Cytidine triphosphate + Hydrogen Ion => CDP-DG(12:0/14:1(11Z)) + Pyrophosphate; catalyst: Phosphatidate cytidylyltransferase (CDS1, TAM41); EC 2.7.7.41
7. CDP-DG(12:0/14:1(11Z)) + Glycerol 3-phosphate => Cytidine monophosphate + PGP(16:0/16:0) + Hydrogen Ion; catalyst: CDP-diacylglycerol--glycerol-3-phosphate 3-phosphatidyltransferase (PGS1); EC 2.7.8.5
8. Water + PGP(16:0/16:0) => PG(16:0/16:0) + Phosphate; catalyst: Phosphatidylglycerophosphatase GEP4, mitochondrial (GEP4); EC 3.1.3.27
9. PG(16:0/16:0) + CDP-DG(15:1(9Z)/27:1(9Z)) => Cytidine monophosphate + Hydrogen Ion + CL(12:0/14:1(11Z)/15:1(9Z)/27:1(9Z)); catalyst: Cardiolipin synthase (CMP-forming) (CRD1); EC 2.7.8.41
10. CL(12:0/14:1(11Z)/15:1(9Z)/27:1(9Z)) => CL(12:0/14:1(11Z)/15:1(9Z)/27:1(9Z)) (the change is not specified)
11. CL(12:0/14:1(11Z)/15:1(9Z)/27:1(9Z)) => 1-MLCL(0:0/16:0/16:0/16:0); catalyst: lipase Cldp1 (CENPK1137D_3078)
12. 1-MLCL(0:0/16:0/16:0/16:0) => 2-MLCL(16:0/16:0/16:0/0:0)
13. 2-MLCL(16:0/16:0/16:0/0:0) => 2-MLCL(16:0/16:0/16:0/0:0) (the change is not specified)
14. 2-MLCL(16:0/16:0/16:0/0:0) => CL(12:0/14:1(11Z)/15:1(9Z)/27:1(9Z)); catalyst: transacylase Taz1p (CENPK1137D_1833)

## Proteins
Glycerol-3-phosphate O-acyltransferase 2 (GPT2, P36148); Glycerol-3-phosphate O-acyltransferase 1 (SCT1, P32784); acyl-CoA:lyso-phospholipid acyltransferase (ALE1, Q08548); Probable 1-acyl-sn-glycerol-3-phosphate acyltransferase (SLC1, P33333); Lipase 4 (TGL4, P36165); Lysophosphatidic acid:oleoyl-CoA acyltransferase 1 (LOA1, Q06508); Lipase 5 (TGL5, Q12043); CDP-diacylglycerol--glycerol-3-phosphate 3-phosphatidyltransferase (PGS1, P25578); Phosphatidate cytidylyltransferase, mitochondrial (TAM41, P53230); Phosphatidylglycerophosphatase GEP4, mitochondrial (GEP4, P38812); Protein UPS1, mitochondrial (UPS1, Q05776); Mitochondrial distribution and morphology protein 34 (MDM34, P53083); Phosphatidate cytidylyltransferase (CDS1, P38221); Mitochondrial distribution and morphology protein 35 (MDM35, O60200); Maintenance of mitochondrial morphology protein 1 (MMM1, P41800); Mitochondrial distribution and morphology protein 10 (MDM10, P18409); Mitochondrial distribution and morphology protein 12 (MDM12, Q92328); Cardiolipin synthase (CMP-forming) (CRD1, Q07560); lipase Cldp1 (CENPK1137D_3078, N1P9W4); transacylase Taz1p (CENPK1137D_1833, N1NWI7)

## Metabolites
(2E)-Hexadecenoyl-CoA; 1-MLCL(0:0/16:0/16:0/16:0); 1-palmitoylglycerol 3-phosphate; 2-MLCL(16:0/16:0/16:0/0:0); CDP-DG(12:0/14:1(11Z)); CDP-DG(15:1(9Z)/27:1(9Z)); CL(12:0/14:1(11Z)/15:1(9Z)/27:1(9Z)); Coenzyme A; Cytidine monophosphate; Cytidine triphosphate; Glycerol 3-phosphate; Glycerone phosphate; Hydrogen Ion; NADP; NADPH; PA(12:0/14:1(11Z)); PG(16:0/16:0); PGP(16:0/16:0); Palmityl-CoA; Phosphate; Pyrophosphate; Water

## References
PMID 8196651, PMID 7961476, PMID 15210723, PMID 7476212, PMID 8789261, PMID 9169874, PMID 11544256, PMID 8196765, PMID 24374639, PMID 7608137, PMID 1332308, PMID 8972579, PMID 8203164